Latilactobacillus_curvatus_ELA204100_testmultiplegenomes (TheMEMOLab/SalmonMicrobialGenomeAtlas_SMGA): Reactions with no subsystem
Organism: Latilactobacillus curvatus
6 reactions and 10 genes.

- ADP [cytosol] + 4 proton [extracellular space] + hydrogenphosphate [cytosol] <-> ATP [cytosol] + Water [cytosol] + 3 proton [cytosol]. ATP synthase (four protons for one ATP) (EC 3.6.3.14), encoded by Latilactobacillus_curvatus_ELA204100__testmultiplegenomes.RAST.CDS.454 or (Latilactobacillus_curvatus_ELA204100__testmultiplegenomes.RAST.CDS.456 and Latilactobacillus_curvatus_ELA204100__testmultiplegenomes.RAST.CDS.459 and Latilactobacillus_curvatus_ELA204100__testmultiplegenomes.RAST.CDS.457 and Latilactobacillus_curvatus_ELA204100__testmultiplegenomes.RAST.CDS.460 and Latilactobacillus_curvatus_ELA204100__testmultiplegenomes.RAST.CDS.458) or Latilactobacillus_curvatus_ELA204100__testmultiplegenomes.RAST.CDS.453.
- 2 Fe2+ + proton + Nicotinamide adenine dinucleotide <-> 2 Fe3+ + Nicotinamide adenine dinucleotide - reduced in the cytosol. Fe2 NAD oxidoreductase, no gene assigned.
- 0.00280616 10-Formyltetrahydrofolate + 0.00280616 2-Demethylmenaquinone 8 + 0.00280616 5-Methyltetrahydrofolate + 0.00280616 acyl carrier protein + 0.0250106 Peptidoglycan polymer (n subunits) + 0.00280616 Adenosylcobalamin + 0.427934 L-alanine + 0.00280616 S-Adenosyl-L-methionine + 0.246697 L-arginine + 0.200831 L-asparagine + 0.200831 L-aspartate + 40.1102 ATP + 0.00280616 Biotin + 0.00280616 calcium(2+) + 0.00280616 Chloride + 0.0311453 cardiolipin (tetraoctadecanoyl, n-C18:0) + 0.00280616 Coenzyme A + 0.00280616 Co2+ + 0.0250106 core oligosaccharide lipid A + 0.0841036 CTP + 0.00280616 Cu2+ + 0.0761465 L-cysteine + 0.0185214 dATP + 0.0135225 dCTP + 0.0135225 dGTP + DNA replication + 0.0185214 dTTP + 0.00280616 Flavin adenine dinucleotide oxidized + 0.00280616 Fe2+ + 0.00280616 Fe3+ + 0.00280616 FMN + 0.219088 L-glutamine + 0.219088 L-glutamate + 0.50987 Glycine + 0.00280616 Reduced glutathione + 0.135407 GTP + 35.5403 Water + 0.0792636 L-histidine + 0.241799 L-isoleucine + 0.00280616 potassium + 0.375389 L-leucine + 0.285438 L-lysine + 0.127801 L-methionine + 0.00280616 magnesium + 0.00280616 Mn2+ + 0.00280616 Menaquinone 8 + 0.00280616 Nicotinamide adenine dinucleotide + 0.00280616 Nicotinamide adenine dinucleotide phosphate + 0.0311453 phosphatidylethanolamine (dioctadecanoyl, n-C18:0) + 0.0311453 Phosphatidylglycerol (dioctadecanoyl, n-C18:0) + 0.154519 L-phenylalanine + 0.00280616 Protoheme + 0.184355 L-proline + Protein biosynthesis + 0.00280616 Putrescine + 0.00280616 Pyridoxal 5-phosphate + 0.00280616 Ubiquinone-8 + 0.00280616 Riboflavin + RNA transcription + 0.179456 L-serine + 0.00280616 Siroheme + 0.00280616 sulfate + 0.00280616 Spermidine + 0.00280616 5,6,7,8-Tetrahydrofolate + 0.00280616 Thiamine diphosphate + 0.211073 L-threonine + 0.0472019 L-tryptophan + 0.120677 L-tyrosine + 0.00280616 UDP-N-acetyl-alpha-D-glucosamine(2-) + 0.0250106 Undecaprenyl diphosphate + 0.0908319 UTP + 0.352233 L-valine + 0.00280616 Zinc -> 0.0250106 Peptidoglycan polymer (n-1 subunits) + 40 ADP + 0.00280616 apoprotein + Produced biomass + 0.00280616 Cobinamide + 0.00280616 5,6-Dimethylbenzimidazole + 40 proton + 39.9972 hydrogenphosphate + 0.484606 Diphosphate in the cytosol. bio1, no gene assigned.
- proton + Menaquinone 8 + Nicotinamide adenine dinucleotide - reduced -> Menaquinol 8 + Nicotinamide adenine dinucleotide in the cytosol. NADH dehydrogenase (menaquinone-8 & 0 protons), encoded by Latilactobacillus_curvatus_ELA204100__testmultiplegenomes.RAST.CDS.1823 or Latilactobacillus_curvatus_ELA204100__testmultiplegenomes.RAST.CDS.1278.
- proton + Nicotinamide adenine dinucleotide - reduced + Ubiquinone-8 -> Nicotinamide adenine dinucleotide + Ubiquinol-8 in the cytosol. NADH dehydrogenase (ubiquinone-8 ), encoded by Latilactobacillus_curvatus_ELA204100__testmultiplegenomes.RAST.CDS.200 or (Latilactobacillus_curvatus_ELA204100__testmultiplegenomes.RAST.CDS.1823 or Latilactobacillus_curvatus_ELA204100__testmultiplegenomes.RAST.CDS.1278).
- 2-Demethylmenaquinone 8 + proton + Nicotinamide adenine dinucleotide - reduced -> 2-Demethylmenaquinol 8 + Nicotinamide adenine dinucleotide in the cytosol. NADH dehydrogenase (demethylmenaquinone-8 & 0 protons), encoded by Latilactobacillus_curvatus_ELA204100__testmultiplegenomes.RAST.CDS.1823 or Latilactobacillus_curvatus_ELA204100__testmultiplegenomes.RAST.CDS.1278.